One subsystem of Lactobacillus paracasei subsp. paracasei Lpp7 (Tjmoutinho/Lactobacillus), a genome-scale metabolic model of Lacticaseibacillus paracasei subsp. paracasei Lpp7: 5 reactions and 7 genes.
The model file names no subsystems; reactions are grouped by the subsystem or pathway that their identifiers have in BiGG, VMH, KEGG or MetaCyc, so a group may be only a fragment of its pathway.

reaction | equation | compartment | EC | gene rule | PMID
L-cysteinylglycine dipeptidase | H2O + Cys-Gly <-> Glycine + L-Cysteine | cytosol | 3.4.11.1, 3.4.11.2, 3.4.11.23 | 1256200_._3_._peg_._1619 or (1256200_._3_._peg_._2384 or 1256200_._3_._peg_._2385 or 1256200_._3_._peg_._395) | -
L-Glutamate:L-cysteine gamma-ligase (ADP-forming) | ATP + L-Glutamate + L-Cysteine -> ADP + Phosphate + H+ + gamma-Glutamylcysteine | cytosol | 6.3.2.2 | 1256200_._3_._peg_._1096 | -
glutathione gamma-glutamylaminopeptidase | L-Glutamate + Cys-Gly -> H2O + GSH | cytosol | 2.3.2.2, 3.4.19.13 | - | -
Glutathione:hydrogen-peroxide oxidoreductase | H2O2 + 2 GSH -> 2 H2O + Oxidized glutathione | cytosol | 1.11.1.9 | 1256200_._3_._peg_._756 or 1256200_._3_._peg_._756 | -
Thiosulfate:thiol sulfurtransferase | 2 GSH + H2S2O3 <-> H+ + Sulfite + Oxidized glutathione + H2S | cytosol | 2.8.1.3 | 1256200_._3_._peg_._2037 | -

Subsystem: Glutathione metabolism